filtered-Reactions.tbl (DriesClose/Validation-PaRMMoSaHN): N10-formyl-tetrahydrofolate biosynthesis
Organism: an organism or community that the file does not name
12 reactions and 5 genes.

reaction | equation | compartment | EC | gene rule | PMID
rxn00907_c0: 5,10-methylenetetrahydrofolate:NADP+ oxidoreductase | NADP + 5-10-Methylenetetrahydrofolate <-> NADPH + 5-10-Methenyltetrahydrofolate | cytosol | 1.5.1.5 | BPNJPA_09025 | -
rxn01211_c0: 5,10-Methenyltetrahydrofolate 5-hydrolase(decyclizing) | H2O + 5-10-Methenyltetrahydrofolate <-> H+ + 10-Formyltetrahydrofolate | cytosol | 3.5.4.9 | BPNJPA_09025 | -
rxn01520_c0: 5,10-Methylenetetrahydrofolate:dUMP C-methyltransferase | 5-10-Methylenetetrahydrofolate + dUMP -> Dihydrofolate + dTMP | cytosol | 2.1.1.45 | BPNJPA_04730 | -
rxn11007_c0: TMDSf | 5-10-Methylenetetrahydrofolate + dUMP + FMNH2 <-> H+ + FMN + Tetrahydrofolate + dTMP | cytosol | 2.1.1.45 | BPNJPA_04730 | -
rxn00684_c0: 5,6,7,8-Tetrahydrofolate:NAD+ oxidoreductase | NAD + Tetrahydrofolate <-> H+ + NADH + Dihydrofolate | cytosol | 1.5.1.3, 1.5.1.4 | BPNJPA_03060 or BPNJPA_06420 | -
rxn00686_c0: 5,6,7,8-Tetrahydrofolate:NADP+ oxidoreductase | NADP + Tetrahydrofolate <-> H+ + NADPH + Dihydrofolate | cytosol | 1.5.1.3, 1.5.1.4 | BPNJPA_03060 or BPNJPA_06420 | -
rxn01601_c0: Dihydrofolate:NAD+ oxidoreductase | NAD + Dihydrofolate <-> H+ + NADH + Folate | cytosol | 1.5.1.3, 1.5.1.4 | BPNJPA_03060 or BPNJPA_06420 | -
rxn01602_c0: Dihydrofolate:NADP+ oxidoreductase | H+ + NADPH + Folate -> NADP + Dihydrofolate | cytosol | 1.5.1.3, 1.5.1.4 | BPNJPA_03060 or BPNJPA_06420 | -
rxn12649_c0: 5,6,7,8-tetrahydrofolate:NADP+ oxidoreductase | 2 H+ + 2 NADPH + Folate -> 2 NADP + Tetrahydrofolate | cytosol | 1.5.1.3, 1.5.1.4 | BPNJPA_03060 or BPNJPA_06420 | -
rxn00692_c0: 5,10-Methylenetetrahydrofolate:glycine hydroxymethyltransferase | H2O + Glycine + 5-10-Methylenetetrahydrofolate <-> L-Serine + Tetrahydrofolate | cytosol | 2.1.2.1 | BPNJPA_09580 | -
rxn15964_c0: 5,10-methylenetetrahydromethanopterin:glycine hydroxymethyltransferase | L-Serine + H4MPT -> H2O + Glycine + 5,10-Methylenetetrahydromethanopterin | cytosol | 2.1.2.1 | BPNJPA_09580 | - Closed in the default model.
rxn14120_c0: 5,6,7,8-Tetrahydrofolate:NAD+ oxidoreductase | 2 H+ + 2 NADH + Folate -> 2 NAD + Tetrahydrofolate | cytosol | 1.5.1.3, 1.5.1.4 | BPNJPA_03060 or BPNJPA_06420 | -